One subsystem of Model Exported from COBRA Toolbox (ashi198/GSMM_internship), a genome-scale metabolic model of an organism or community that the file does not name: 6 reactions and 3 genes.

reaction | equation | compartment | EC | gene rule | PMID
octanoyl-[acp]:lipoyl-carrier-protein-E2 N-octanoyltransferase | Octanoyl-[acp] + Lipoyl-carrier protein E2 <-> Acyl-carrier protein + [Lipoyl-carrier protein E2]-N6-octanoyl-L-lysine | unknownCompartment1 | - | WP_102295056.1 | -
octanoyl-[acp]:Glycine-cleavage-system-H N-octanoyltransferase | Octanoyl-[acp] + Glycine cleavage system H <-> Acyl-carrier protein + [Glycine cleavage system H]-N6-octanoyl-L-lysine | unknownCompartment1 | - | WP_102295056.1 | -
[glycine cleavage system H]-N6-octanoyl-L-lysine:[Fe-S] cluster scaffold protein carrying a [4Fe-4S]2+ cluster sulfurtransferase | 2 S-Adenosyl-L-methionine + 8 H+ + 2 Reduced [2Fe-2S] ferredoxin + [Fe-S] cluster scaffold protein carrying a [4Fe-4S]2+ cluster + [Glycine cleavage system H]-N6-octanoyl-L-lysine <-> 2 L-Methionine + 2 Hydrogen sulfide + Dihydrolipoylprotein + 2 5'-Deoxyadenosine + 4 Fe2+ + 2 Oxidized [2Fe-2S] ferredoxin + [Fe-S] cluster scaffold protein | unknownCompartment1 | - | WP_017110197.1 | -
[lipoyl-carrier protein E2]-N6-(octanoyl)-L-lysine:[Fe-S] cluster scaffold protein carrying a [4Fe-4S]2+ cluster sulfurtransferase | 2 S-Adenosyl-L-methionine + 8 H+ + 2 Reduced [2Fe-2S] ferredoxin + [Fe-S] cluster scaffold protein carrying a [4Fe-4S]2+ cluster + [Lipoyl-carrier protein E2]-N6-octanoyl-L-lysine <-> 2 L-Methionine + 2 Hydrogen sulfide + 2 5'-Deoxyadenosine + 4 Fe2+ + Enzyme N6-(dihydrolipoyl)lysine + 2 Oxidized [2Fe-2S] ferredoxin + [Fe-S] cluster scaffold protein | unknownCompartment1 | - | WP_017110197.1 | -
[glycine cleavage system H]-N6-[(R)-dihydrolipoyl]-L-lysine:[Lipoyl-carrier protein E2]-L-lysine dihydrolipoyltransferase | Dihydrolipoylprotein + Lipoyl-carrier protein E2 <-> Enzyme N6-(dihydrolipoyl)lysine + Glycine cleavage system H | unknownCompartment1 | - | WP_102300107.1 | -
[glycine cleavage system H]-N6-octanoyl-L-lysine:[lipoyl-carrier protein E2]-L-lysine octanoyltransferase | Lipoyl-carrier protein E2 + [Glycine cleavage system H]-N6-octanoyl-L-lysine <-> Glycine cleavage system H + [Lipoyl-carrier protein E2]-N6-octanoyl-L-lysine | unknownCompartment1 | - | WP_102300107.1 | -

Genes: WP_017110197.1, WP_102300107.1, WP_102295056.1

Subsystem: Lipoic acid metabolism